One carbon pool by folate in an organism or community that the file does not name
Subsystem of SRR9220187.asm1 (Gibbons-Lab/2021_microbiome_course_data), a genome-scale metabolic model of an organism or community that the file does not name. It holds 3 reactions and 2 genes.
The model file names no subsystems; reactions are grouped by the subsystem or pathway that their identifiers have in BiGG, VMH, KEGG or MetaCyc, so a group may be only a fragment of its pathway.

1. Dihydrofolate reductase (NAD+), EC 1.5.1.3
   7,8-Dihydrofolate + H+ + NADH => NAD+ + 5,6,7,8-Tetrahydrofolate  (cytosol)
   Genes: k141_180_64

2. Glycine cleavage complex, EC 2.1.2.10
   S Aminomethyldihydrolipoylprotein CH6NS2X + 5,6,7,8-Tetrahydrofolate => Dihydrolipolprotein H2S2X + 5,10-Methylenetetrahydrofolate + Ammonium  (cytosol)

3. FGFT_1
   N1-(5-Phospho-D-ribosyl)glycinamide + H2O + 5,10-Methenyltetrahydrofolate => N2-Formyl-N1-(5-phospho-D-ribosyl)glycinamide + 2 H+ + 5,6,7,8-Tetrahydrofolate  (cytosol)
   Genes: k141_146_13